AGORA2 Enterococcus faecalis B2535: Glycolysis/gluconeogenesis
Organism: Enterococcus faecalis B2535
30 reactions and 36 genes.

1. 6-phospho-beta-glucosidase, EC 3.2.1.86
   H2O + Salicin 6-phosphate => 2-(Hydroxymethyl)phenol + D-Glucose 6-phosphate  (cytosol)
   Genes: S9Y_RS12625 or S9Y_RS06155 or S9Y_RS16925 or S9Y_RS11700 or S9Y_RS10875 or S9Y_RS06160 or S9Y_RS06250

2. alpha-D-Glucose 6-phosphate ketol-isomerase, EC 5.3.1.9
   D-Glucose 6-phosphate <=> beta-D-glucose 6-phosphate  (cytosol)
   Genes: S9Y_RS11725

3. beta-D-Glucose 6-phosphate ketol-isomerase, EC 5.3.1.9
   beta-D-glucose 6-phosphate <=> D-Fructose 6-phosphate  (cytosol)
   Genes: S9Y_RS11725

4. Phosphofructokinase, EC 2.7.1.11
   ATP + D-Fructose 6-phosphate => ADP + D-Fructose 1,6-bisphosphate + H+  (cytosol)
   Genes: 1157358.3.1001_22.peg

5. Fructose-Bisphosphate Aldolase, EC 4.1.2.13
   D-Fructose 1,6-bisphosphate <=> Dihydroxyacetone phosphate + Glyceraldehyde 3-phosphate  (cytosol)
   Genes: 1157358.3.1118_5.peg

6. Triose-Phosphate Isomerase, EC 5.3.1.1
   Dihydroxyacetone phosphate <=> Glyceraldehyde 3-phosphate  (cytosol)
   Genes: 1157358.3.1872_45.peg

7. Glyceraldehyde-3-Phosphate Dehydrogenase, EC 1.2.1.12, 1.2.1.59
   Glyceraldehyde 3-phosphate + NAD+ + phosphate <=> 3-Phospho-D-glyceroyl phosphate + H+ + NADH  (cytosol)

8. Phosphoglycerate Kinase, EC 2.7.2.3
   3-Phospho-D-glycerate + ATP <=> 3-Phospho-D-glyceroyl phosphate + ADP  (cytosol)
   Genes: 1157358.3.1873_30.peg

9. Fructose-Bisphosphatase, EC 3.1.3.11
   D-Fructose 1,6-bisphosphate + H2O => D-Fructose 6-phosphate + phosphate  (cytosol)
   Genes: 1157358.3.1441_9.peg

10. Glucose-6-Phosphate Isomerase, EC 5.3.1.9
   D-Glucose 6-phosphate <=> D-Fructose 6-phosphate  (cytosol)
   Genes: 1157358.3.1358_27.peg or 1157358.3.1427_27.peg

11. phosphoglucomutase, EC 5.4.2.2
   beta D-Glucose 1-phosphate <=> beta-D-glucose 6-phosphate  (cytosol)
   Genes: S9Y_RS09390 or S9Y_RS18340

12. Phosphoglucomutase, EC 5.4.2.2, 5.4.2.5, 5.4.2.8
   D-Glucose 1-phosphate <=> D-Glucose 6-phosphate  (cytosol)

13. Salicin 6 phosphate glucohydrolase, EC 3.2.1.86
   H2O + Salicin 6-phosphate => 2-(Hydroxymethyl)phenol + beta-D-glucose 6-phosphate  (cytosol)
   Genes: S9Y_RS06250 or S9Y_RS10875 or S9Y_RS06160 or S9Y_RS16925 or S9Y_RS11700 or S9Y_RS12625 or S9Y_RS06155

14. Arbutin 6-phosphate glucohydrolase, EC 3.2.1.86
   Arbutin 6-phosphate + H2O => D-Glucose 6-phosphate + Hydroquinone  (cytosol)
   Genes: S9Y_RS06250 or S9Y_RS06160 or S9Y_RS10875 or S9Y_RS16925 or S9Y_RS11700 or S9Y_RS06155 or S9Y_RS12625

15. Arbutin 6-phosphate glucohydrolase, EC 3.2.1.86
   Arbutin 6-phosphate + H2O => beta-D-glucose 6-phosphate + Hydroquinone  (cytosol)
   Genes: S9Y_RS11700 or S9Y_RS16925 or S9Y_RS06155 or S9Y_RS12625 or S9Y_RS06250 or S9Y_RS06160 or S9Y_RS10875

16. Acetyl Coenzyme A Synthetase, EC 6.2.1.1
   Acetate + ATP + CoA => Acetyl-CoA + AMP + Diphosphate  (cytosol)

17. pyruvate dehydrogenase (dihydrolipoamide) reversible, EC 2.3.1.12
   S-Acetyldihydrolipoamide + CoA <=> Acetyl-CoA + dihydrolipoamide  (cytosol)
   Genes: S9Y_RS11425

18. pyruvate dehydrogenase (dihydrolipoamide dehydrogenase), EC 1.8.1.4
   dihydrolipoamide + NAD+ => H+ + lipoamide + NADH  (cytosol)
   Genes: S9Y_RS11430 or S9Y_RS21010

19. alcohol dehydrogenase (ethanol), EC 1.1.1.1, 1.1.1.71
   Ethanol + NAD+ <=> Acetaldehyde + H+ + NADH  (cytosol)
   Genes: S9Y_RS09115 or S9Y_RS12760 or S9Y_RS13655

20. 6-phospho-beta-glucosidase, EC 3.2.1.86
   6-Phospho-beta-D-glucosyl-(1,4)-D-glucose + H2O => D-Glucose 6-phosphate + D-glucose  (cytosol)
   Genes: S9Y_RS12625 or S9Y_RS06155 or S9Y_RS11700 or S9Y_RS16925 or S9Y_RS10875 or S9Y_RS06160 or S9Y_RS06250

21. aldose 1-epimerase (glucose), reversible, EC 5.1.3.3
   beta D-glucose <=> D-glucose  (cytosol)
   Genes: S9Y_RS09385 or S9Y_RS10020

22. Hexokinase (D-Glucose:ATP), EC 2.7.1.1, 2.7.1.2
   ATP + D-glucose => ADP + D-Glucose 6-phosphate + H+  (cytosol)
   Genes: S9Y_RS20100

23. Enolase, EC 4.2.1.11
   D-Glycerate 2-phosphate <=> H2O + Phosphoenolpyruvate  (cytosol)
   Genes: 1157358.3.1871_3.peg

24. Pyruvate Kinase, EC 2.7.1.40
   ADP + H+ + Phosphoenolpyruvate => ATP + Pyruvate  (cytosol)
   Genes: 1157358.3.1002_36.peg

25. L-Lactate Dehydrogenase, EC 1.1.1.27
   L-lactate + NAD+ <=> H+ + NADH + Pyruvate  (cytosol)
   Genes: S9Y_RS05345 or S9Y_RS07905

26. Pyruvate,phosphate dikinase., EC 2.7.9.1
   ATP + phosphate + Pyruvate => AMP + H+ + Phosphoenolpyruvate + Diphosphate  (cytosol)
   Genes: S9Y_RS09725

27. fructose-1-phosphate kinase, EC 2.7.1.56
   ATP + D-Fructose 1-phosphate => ADP + D-Fructose 1,6-bisphosphate + H+  (cytosol)
   Genes: (S9Y_RS08165 or S9Y_RS13565) and (S9Y_RS08285 or S9Y_RS08165)

28. ATPD-glucose 6-phosphotransferase, EC 2.7.1.1
   ATP + beta D-glucose => ADP + beta-D-glucose 6-phosphate + H+  (cytosol)
   Genes: S9Y_RS20100

29. Phosphofructokinase, EC 2.7.1.11
   ATP + D-Tagatose 6-phosphate => ADP + H+ + D-Tagatose 1,6-biphosphate  (cytosol)
   Genes: ((S9Y_RS08165 or S9Y_RS08285) and (S9Y_RS08165 or S9Y_RS13565)) or S9Y_RS09830

30. Phosphoglycerate Mutase, EC 5.4.2.1, 5.4.2.11, 5.4.2.12
   D-Glycerate 2-phosphate <=> 3-Phospho-D-glycerate  (cytosol)
   Genes: 1157358.3.189_33.peg

Genes: S9Y_RS12625, S9Y_RS06155, S9Y_RS16925, S9Y_RS11700, S9Y_RS10875, S9Y_RS06160, S9Y_RS06250, S9Y_RS09115, S9Y_RS12760, S9Y_RS13655, 1157358.3.1871_3.peg, 1157358.3.1118_5.peg, 1157358.3.1441_9.peg, S9Y_RS08165, S9Y_RS13565, S9Y_RS08285, S9Y_RS11725, S9Y_RS09385, S9Y_RS10020, S9Y_RS20100, S9Y_RS05345, S9Y_RS07905, S9Y_RS11425, S9Y_RS11430, S9Y_RS21010, 1157358.3.1001_22.peg, S9Y_RS09830, 1157358.3.1358_27.peg, 1157358.3.1427_27.peg, 1157358.3.1873_30.peg, 1157358.3.189_33.peg, S9Y_RS09390, S9Y_RS18340, S9Y_RS09725, 1157358.3.1002_36.peg, 1157358.3.1872_45.peg